A KEGG organism pathway
Organism: Heyndrickxia coagulans 36D1 (Prokaryotes > Bacteria > Bacilli > Heyndrickxia)
Derived from the reference map by orthology, which does not show that the pathway is active here.

[Reactions]
* 3-Hydroxyanthranilate => Cinnavalininate. 2 3-Hydroxyanthranilate + 4 Oxygen <=> Cinnavalininate + 2 Superoxide + 2 Hydrogen peroxide + 2 H+ (R02670, EC 1.11.1.6). Catalysed by catalase: Bcoa_1130, Bcoa_1834, Bcoa_2256.
* Indole-3-acetaldehyde => Indole-3-acetate. Indole-3-acetaldehyde + NAD+ + H2O <=> Indole-3-acetate + NADH + H+ (R02678, EC 1.2.1.3). Catalysed by aldehyde dehydrogenase (NAD+): Bcoa_2072, Bcoa_3250, Bcoa_2834.
* (Indol-3-yl)acetamide => Indole-3-acetate. (Indol-3-yl)acetamide + H2O <=> Indole-3-acetate + Ammonia (R03096, EC 3.5.1.4). Catalysed by amidase: Bcoa_0232, Bcoa_0711, Bcoa_1717, Bcoa_1889, Bcoa_0636.
* 2-Oxoadipate => Glutaryl-CoA. 2-Oxoadipate + CoA + NAD+ <=> Glutaryl-CoA + CO2 + NADH + H+ (R01933, EC 1.2.1.-). Catalysed by dihydrolipoyl dehydrogenase: Bcoa_0220, Bcoa_2874, Bcoa_3110; 2-oxoglutarate dehydrogenase E2 component (dihydrolipoamide succinyltransferase): Bcoa_3251.
* (S)-3-Hydroxybutanoyl-CoA => Acetoacetyl-CoA. (S)-3-Hydroxybutanoyl-CoA + NAD+ <=> Acetoacetyl-CoA + NADH + H+ (R01975, EC 1.1.1.35). Catalysed by 3-hydroxyacyl-CoA dehydrogenase: Bcoa_0582.
* Acetoacetyl-CoA => Acetyl-CoA. 2 Acetyl-CoA <=> CoA + Acetoacetyl-CoA (R00238, EC 2.3.1.9). Catalysed by acetyl-CoA C-acetyltransferase: Bcoa_1059, Bcoa_1420.
* 5-Hydroxyindoleacetaldehyde => 5-Hydroxyindoleacetate. 5-Hydroxyindoleacetaldehyde + NAD+ + H2O <=> 5-Hydroxyindoleacetate + H+ + NADH (R04903, EC 1.2.1.3). Catalysed by aldehyde dehydrogenase (NAD+): Bcoa_2072, Bcoa_3250, Bcoa_2834.

This pathway is Tryptophan metabolism - Heyndrickxia coagulans 36D1.
KEGG pathway bag00380
Class: Metabolism > Amino acid metabolism
